Path2Models BMID000000140667: Biosynthesis of vancomycin group antibiotics
Organism: Desulfotomaculum acetoxidans (strain ATCC 49208 / DSM 771 / VKM B-1644)
1 reaction and 4 genes.
The model assigns no subsystems; reactions are grouped by the KEGG pathway of their KEGG reaction, so a group may be only a fragment of its pathway. Arrows are two-way because the pipeline did not curate directions.

1. dTDPglucose 4,6-hydro-lyase, EC 4.2.1.46
   H2O + dTDP-4-dehydro-6-deoxy-alpha-D-glucose <-> dTDP-alpha-D-glucose  (intracellular)
   Genes: Dtox_4128 or Dtox_4138 or MetaCyc_GHUF_4223_MONOMER or MetaCyc_GHUF_4233_MONOMER

Genes: Dtox_4128, Dtox_4138, MetaCyc_GHUF_4223_MONOMER, MetaCyc_GHUF_4233_MONOMER